SRR9220244.asm1 (Gibbons-Lab/2021_microbiome_course_data): Transport, Outer Membrane Porin (part 1 of 2)
Organism: an organism or community that the file does not name
282 reactions and 12 genes.
The model file names no subsystems; reactions are grouped by the subsystem or pathway that their identifiers have in BiGG, VMH, KEGG or MetaCyc, so a group may be only a fragment of its pathway.

reaction | equation | compartment | EC | gene rule | PMID
(R)-Propane-1,2-diol transport via diffusion (extracellular to periplasm) | (R)-Propane-1,2-diol [extracellular space] ⇌ (R)-Propane-1,2-diol [periplasm] | several | - | k141_130_25 or k141_22_21 or k141_253_1 or k141_34_20 | -
(S)-Propane-1,2-diol transport via diffusion (extracellular to periplasm) | (S)-Propane-1,2-diol [extracellular space] ⇌ (S)-Propane-1,2-diol [periplasm] | several | - | k141_130_25 or k141_22_21 or k141_253_1 or k141_34_20 | -
23cAMP transport via diffusion (extracellular to periplasm) | 2',3'-Cyclic AMP [extracellular space] ⇌ 2',3'-Cyclic AMP [periplasm] | several | - | k141_130_25 or k141_159_67 or k141_22_21 or k141_253_1 or k141_34_20 | -
23cCMP transport via diffusion (extracellular to periplasm) | 2',3'-Cyclic CMP [extracellular space] ⇌ 2',3'-Cyclic CMP [periplasm] | several | - | k141_130_25 or k141_159_67 or k141_22_21 or k141_253_1 or k141_34_20 | -
23cGMP transport via diffusion (extracellular to periplasm) | 2',3'-Cyclic GMP [extracellular space] ⇌ 2',3'-Cyclic GMP [periplasm] | several | - | k141_130_25 or k141_159_67 or k141_22_21 or k141_253_1 or k141_34_20 | -
23cUMP transport via diffusion (extracellular to periplasm) | 2',3'-Cyclic UMP [extracellular space] ⇌ 2',3'-Cyclic UMP [periplasm] | several | - | k141_130_25 or k141_159_67 or k141_22_21 or k141_253_1 or k141_34_20 | -
2,3-diaminopropionate transport via diffusion | 2,3-diaminopropionate [extracellular space] ⇌ 2,3-diaminopropionate [periplasm] | several | - | k141_130_25 or k141_159_67 or k141_22_21 or k141_253_1 or k141_34_20 | -
Meso-2,6-Diaminoheptanedioate transport via diffusion (extracellular to periplasm) | Meso-2,6-Diaminoheptanedioate [extracellular space] ⇌ Meso-2,6-Diaminoheptanedioate [periplasm] | several | - | k141_130_25 or k141_159_67 or k141_22_21 or k141_253_1 or k141_34_20 | -
D Glycerate 2 phosphate transport via diffusion extracellular to periplasm | D-Glycerate 2-phosphate [extracellular space] ⇌ D-Glycerate 2-phosphate [periplasm] | several | - | k141_130_25 or k141_22_21 or k141_253_1 or k141_34_20 | -
Dihydroxyphenylacetaldehyde transport via diffusion (extracellular to periplasm) | 3,4-Dihydroxyphenylacetaldehyde [extracellular space] ⇌ 3,4-Dihydroxyphenylacetaldehyde [periplasm] | several | - | k141_130_25 or k141_159_67 or k141_22_21 or k141_253_1 or k141_34_20 | -
3AMP transport via diffusion (extracellular to periplasm) | 3 AMP [extracellular space] ⇌ 3 AMP [periplasm] | several | - | k141_130_25 or k141_159_67 or k141_22_21 or k141_253_1 or k141_34_20 | -
3CMP transport via diffusion (extracellular to periplasm) | 3 CMP [extracellular space] ⇌ 3 CMP [periplasm] | several | - | k141_130_25 or k141_159_67 or k141_22_21 or k141_253_1 or k141_34_20 | -
3GMP transport via diffusion (extracellular to periplasm) | Guanosine 3 phosphate [extracellular space] ⇌ Guanosine 3 phosphate [periplasm] | several | - | k141_130_25 or k141_159_67 or k141_22_21 or k141_253_1 or k141_34_20 | -
LalaDgluMdap (tripeptide) transport via diffusion (extracellular to periplasm) | L-alanine-D-glutamate-meso-2,6-diaminoheptanedioate [extracellular space] ⇌ L-alanine-D-glutamate-meso-2,6-diaminoheptanedioate [periplasm] | several | - | k141_130_25 or k141_159_67 or k141_22_21 or k141_253_1 or k141_34_20 | -
3 Phospho D glycerate transport via diffusion extracellular to periplasm | 3-Phospho-D-glycerate [extracellular space] ⇌ 3-Phospho-D-glycerate [periplasm] | several | - | k141_130_25 or k141_22_21 or k141_253_1 or k141_34_20 | -
3UMP transport via diffusion (extracellular to periplasm) | 3 UMP [extracellular space] ⇌ 3 UMP [periplasm] | several | - | k141_130_25 or k141_159_67 or k141_22_21 or k141_253_1 or k141_34_20 | -
3 hydroxyphenylacetic acid transport via diffusion extracellular to periplasm | 3 Hydroxyphenylacetic acid C8H8O3 [extracellular space] ⇌ 3 Hydroxyphenylacetic acid C8H8O3 [periplasm] | several | - | k141_130_25 or k141_22_21 or k141_253_1 or k141_34_20 | -
4-hydroxyphenylacetaldehyde transport via diffusion (extracellular to periplasm) | 4-Hydroxyphenylacetaldehyde [extracellular space] ⇌ 4-Hydroxyphenylacetaldehyde [periplasm] | several | - | k141_130_25 or k141_159_67 or k141_22_21 or k141_253_1 or k141_34_20 | -
LalaDgluMdapDala (pentapeptide) transport via diffusion (extracellular to periplasm) | L-alanine-D-glutamate-meso-2,6-diaminoheptanedioate-D-alanine [extracellular space] ⇌ L-alanine-D-glutamate-meso-2,6-diaminoheptanedioate-D-alanine [periplasm] | several | - | k141_130_25 or k141_159_67 or k141_22_21 or k141_253_1 or k141_34_20 | -
4 hydroxyphenylacetate transport via diffusion extracellular to periplasm | 4 Hydroxyphenylacetic acid C8H8O3 [extracellular space] ⇌ 4 Hydroxyphenylacetic acid C8H8O3 [periplasm] | several | - | k141_130_25 or k141_22_21 or k141_253_1 or k141_34_20 | -
5-Dehydro-D-gluconate transport via diffusion (extracellular to periplasm) | 5-Dehydro-D-gluconate [extracellular space] ⇌ 5-Dehydro-D-gluconate [periplasm] | several | - | k141_130_25 or k141_159_67 or k141_22_21 or k141_253_1 or k141_34_20 | -
5-Methylthio-D-ribose transport via proton diffusion (extracellular to periplasm) | 5-Methylthio-D-ribose [extracellular space] ⇌ 5-Methylthio-D-ribose [periplasm] | several | - | k141_130_25 or k141_22_21 or k141_253_1 or k141_34_20 | -
4-aminobutyrate transport via diffusion (extracellular to periplasm) | 4-Aminobutanoate [extracellular space] ⇌ 4-Aminobutanoate [periplasm] | several | - | k141_130_25 or k141_159_67 or k141_22_21 or k141_253_1 or k141_34_20 | -
Acetoacetate transport via diffusion (extracellular to periplasm) | Acetoacetate [extracellular space] ⇌ Acetoacetate [periplasm] | several | - | k141_130_25 or k141_22_21 or k141_253_1 or k141_34_20 | -
Acetaldehyde transport via diffusion (extracellular to periplasm) | Acetaldehyde [extracellular space] ⇌ Acetaldehyde [periplasm] | several | - | k141_130_25 or k141_159_67 or k141_22_21 or k141_253_1 or k141_34_20 | -
N-acetyl-D-galactosamine 1-phosphate transport via diffusion (extracellular to periplasm) | N-Acetyl-D-galactosamine 1-phosphate [extracellular space] ⇌ N-Acetyl-D-galactosamine 1-phosphate [periplasm] | several | - | k141_130_25 or k141_159_67 or k141_22_21 or k141_253_1 or k141_34_20 | -
N-acetyl-D-galactosamine transport via diffusion (extracellular to periplasm) | N-Acetyl-D-galactosamine [extracellular space] ⇌ N-Acetyl-D-galactosamine [periplasm] | several | - | k141_130_25 or k141_159_67 or k141_22_21 or k141_253_1 or k141_34_20 | -
N-acetyl-D-glucosamine 1-phosphate transport via diffusion (extracellular to periplasm) | N-Acetyl-D-glucosamine 1-phosphate [extracellular space] ⇌ N-Acetyl-D-glucosamine 1-phosphate [periplasm] | several | - | k141_130_25 or k141_159_67 or k141_22_21 or k141_253_1 or k141_34_20 | -
N-Acetyl-D-glucosamine transport via diffusion (extracellular to periplasm) | N-Acetyl-D-glucosamine [extracellular space] ⇌ N-Acetyl-D-glucosamine [periplasm] | several | - | k141_130_25 or k141_159_67 or k141_22_21 or k141_253_1 or k141_34_20 | -
N-acetyl-D-mannosamine transport via diffusion (extracellular to periplasm) | N-Acetyl-D-mannosamine [extracellular space] ⇌ N-Acetyl-D-mannosamine [periplasm] | several | - | k141_130_25 or k141_159_67 or k141_22_21 or k141_253_1 or k141_34_20 | -
N-acetylmuramate transport via diffusion (extracellular to periplasm) | N-Acetylmuramate [extracellular space] → N-Acetylmuramate [periplasm] | several | - | k141_130_25 or k141_159_67 or k141_22_21 or k141_253_1 or k141_34_20 | -
Cisaconitat transport via diffusion extracellular to periplasm | Cis-Aconitate [extracellular space] ⇌ Cis-Aconitate [periplasm] | several | - | k141_130_25 or k141_22_21 or k141_253_1 or k141_34_20 | -
O-Acetyl-L-serine transport via diffusion (extracellular to periplasm) | O-Acetyl-L-serine [extracellular space] ⇌ O-Acetyl-L-serine [periplasm] | several | - | k141_130_25 or k141_159_67 or k141_22_21 or k141_253_1 or k141_34_20 | -
Acetate transport via diffusion (extracellular to periplasm) | Acetate [extracellular space] ⇌ Acetate [periplasm] | several | - | k141_130_25 or k141_159_67 or k141_22_21 or k141_253_1 or k141_34_20 | -
Adenine transport via diffusion (extracellular to periplasm) | Adenine [extracellular space] ⇌ Adenine [periplasm] | several | - | k141_130_25 or k141_159_67 or k141_22_21 or k141_253_1 or k141_34_20 | -
AEP transport via diffusion extracellular to periplasm | 2-Aminoethylphosphonate [extracellular space] ⇌ 2-Aminoethylphosphonate [periplasm] | several | - | k141_130_25 or k141_22_21 or k141_253_1 or k141_34_20 | -
Agmatine transport via diffusion (extracellular to periplasm) | Agmatine [extracellular space] ⇌ Agmatine [periplasm] | several | - | k141_130_25 or k141_159_67 or k141_22_21 or k141_253_1 or k141_34_20 | -
Aminoimidazole riboside transport via diffusion extracellular to periplasm | Aminoimidazole-riboside [extracellular space] ⇌ Aminoimidazole-riboside [periplasm] | several | - | k141_130_25 or k141_22_21 or k141_253_1 or k141_34_20 | -
Alpha-ketoglutarate transport via diffusion (extracellular to periplasm) | 2-Oxoglutarate [extracellular space] ⇌ 2-Oxoglutarate [periplasm] | several | - | k141_130_25 or k141_159_67 or k141_22_21 or k141_253_1 or k141_34_20 | -
D-alanyl-D-alanine (DalaDala) transport via diffusion (extracellular to periplasm) | D-Alanyl-D-alanine [extracellular space] ⇌ D-Alanyl-D-alanine [periplasm] | several | - | k141_130_25 or k141_159_67 or k141_22_21 or k141_253_1 or k141_34_20 | -
L-alanine transport via diffusion (extracellular to periplasm) | L-Alanine [extracellular space] ⇌ L-Alanine [periplasm] | several | - | k141_130_25 or k141_159_67 or k141_22_21 or k141_253_1 or k141_34_20 | -
Allantoin transport via diffusion (extracellular to periplasm) | Allantoin [extracellular space] ⇌ Allantoin [periplasm] | several | - | k141_130_25 or k141_22_21 or k141_253_1 or k141_34_20 | -
Allose transport via diffusion (extracellular to periplasm) | D-Allose [extracellular space] ⇌ D-Allose [periplasm] | several | - | k141_130_25 or k141_159_67 or k141_22_21 or k141_253_1 or k141_34_20 | -
AMP transport via diffusion (extracellular to periplasm) | AMP [extracellular space] ⇌ AMP [periplasm] | several | - | k141_130_25 or k141_159_67 or k141_22_21 or k141_253_1 or k141_34_20 | -
GlcNAc-anhMurNAc transport via diffusion (extracellular to periplasm) | N-Acetyl-D-glucosamine(anhydrous)N-Acetylmuramic acid [extracellular space] ⇌ N-Acetyl-D-glucosamine(anhydrous)N-Acetylmuramic acid [periplasm] | several | - | k141_130_25 or k141_159_67 or k141_22_21 or k141_253_1 or k141_34_20 | -
Arbutin transport via diffusion (extracellular to periplasm) | Arbutin [extracellular space] → Arbutin [periplasm] | several | - | k141_130_25 or k141_22_21 or k141_253_1 or k141_34_20 | -
L-arabinose transport via diffusion (extracellular to periplasm) | L-Arabinose [extracellular space] ⇌ L-Arabinose [periplasm] | several | - | k141_130_25 or k141_159_67 or k141_22_21 or k141_253_1 or k141_34_20 | -
L-arginine transport via diffusion (extracellular to periplasm) | L-Arginine [extracellular space] ⇌ L-Arginine [periplasm] | several | - | k141_130_25 or k141_159_67 or k141_22_21 or k141_253_1 or k141_34_20 | -
L-ascorbate transport via diffusion (extracellular to periplasm) | L-Ascorbate [extracellular space] ⇌ L-Ascorbate [periplasm] | several | - | k141_130_25 or k141_159_67 or k141_22_21 or k141_253_1 or k141_34_20 | -
L-asparagine transport via diffusion (extracellular to periplasm) | L-Asparagine [extracellular space] ⇌ L-Asparagine [periplasm] | several | - | k141_130_25 or k141_159_67 or k141_22_21 or k141_253_1 or k141_34_20 | -
Arsenite transport via diffusion (extracellular to periplasm) | Arsenite [extracellular space] ⇌ Arsenite [periplasm] | several | - | k141_130_25 or k141_159_67 or k141_22_21 or k141_253_1 or k141_34_20 | -
L-aspartate transport via diffusion (extracellular to periplasm) | L-Aspartate [extracellular space] ⇌ L-Aspartate [periplasm] | several | - | k141_130_25 or k141_159_67 or k141_22_21 or k141_253_1 or k141_34_20 | -
Beta-alanine transport via diffusion (extracellular to periplasm) | Beta-Alanine [extracellular space] ⇌ Beta-Alanine [periplasm] | several | - | k141_130_25 or k141_159_67 or k141_22_21 or k141_253_1 or k141_34_20 | -
Butanesulfonate transport via diffusion (extracellular to periplasm) | Butanesulfonate [extracellular space] ⇌ Butanesulfonate [periplasm] | several | - | k141_130_25 or k141_159_67 or k141_22_21 or k141_253_1 or k141_34_20 | -
Butyrate transport via diffusion (extracellular to periplasm) | Butyrate (n-C4:0) [extracellular space] ⇌ Butyrate (n-C4:0) [periplasm] | several | - | k141_130_25 or k141_159_67 or k141_22_21 or k141_253_1 or k141_34_20 | -
Calcium (Ca+2) transport via diffusion (extracellular to periplasm) | Calcium [extracellular space] ⇌ Calcium [periplasm] | several | 3.6.3.8 | k141_130_25 or k141_159_67 or k141_22_21 or k141_253_1 or k141_34_20 | -
Cadmium (Cd+2) transport via diffusion (extracellular to periplasm) | Cadmium [extracellular space] ⇌ Cadmium [periplasm] | several | - | k141_130_25 or k141_159_67 or k141_22_21 or k141_253_1 or k141_34_20 | -
L-Cysteinylglycine transport via diffusion (extracellular to periplasm) | Cys Gly [extracellular space] ⇌ Cys Gly [periplasm] | several | - | k141_130_25 or k141_159_67 or k141_22_21 or k141_253_1 or k141_34_20 | -
Choline transport via diffusion (extracellular to periplasm) | Choline [extracellular space] ⇌ Choline [periplasm] | several | - | k141_130_25 or k141_159_67 or k141_22_21 or k141_253_1 or k141_34_20 | -
Chitobiose transport via diffusion (extracellular to periplasm) | N,N'-diacetylchitobiose [extracellular space] ⇌ N,N'-diacetylchitobiose [periplasm] | several | - | k141_130_25 or k141_22_21 or k141_253_1 or k141_260_35 or k141_34_20 | -
Citrate transport via diffusion (extracellular to periplasm) | Citrate [extracellular space] ⇌ Citrate [periplasm] | several | - | k141_130_25 or k141_22_21 or k141_253_1 or k141_34_20 | -
Cellobiose transport transport via diffusion extracellular to periplasm | Cellobiose [extracellular space] ⇌ Cellobiose [periplasm] | several | - | k141_130_25 or k141_22_21 or k141_253_1 or k141_34_20 | -
Chloride (Cl-1) transport via diffusion (extracellular to periplasm) | Chloride [extracellular space] ⇌ Chloride [periplasm] | several | - | k141_130_25 or k141_159_67 or k141_22_21 or k141_253_1 or k141_34_20 | -
CMP transport via diffusion (extracellular to periplasm) | CMP [extracellular space] ⇌ CMP [periplasm] | several | - | k141_130_25 or k141_159_67 or k141_22_21 or k141_253_1 or k141_34_20 | -
Chloramphenicol transport via diffusion (extracellular to periplasm) | Chloramphenicol [extracellular space] ⇌ Chloramphenicol [periplasm] | several | - | k141_130_25 or k141_22_21 or k141_253_1 or k141_34_20 | -
CO2 transport via diffusion (extracellular to periplasm) | CO2 [extracellular space] ⇌ CO2 [periplasm] | several | - | k141_130_25 or k141_159_67 or k141_22_21 or k141_253_1 or k141_34_20 (can also be spontaneous) | -
Cobalt (Co+2) transport via diffusion (extracellular to periplasm) | Co2+ [extracellular space] ⇌ Co2+ [periplasm] | several | - | k141_130_25 or k141_159_67 or k141_22_21 or k141_253_1 or k141_34_20 | -
L-carnitine transport via diffusion (extracellular to periplasm) | L-Carnitine [extracellular space] ⇌ L-Carnitine [periplasm] | several | - | k141_130_25 or k141_159_67 or k141_22_21 or k141_253_1 or k141_34_20 | -
Cytosine transport via diffusion (extracellular to periplasm) | Cytosine [extracellular space] ⇌ Cytosine [periplasm] | several | - | k141_130_25 or k141_159_67 or k141_22_21 or k141_253_1 or k141_34_20 | -
Copper (Cu+2) transport via diffusion (extracellular to periplasm) | Copper [extracellular space] ⇌ Copper [periplasm] | several | - | k141_130_25 or k141_159_67 or k141_22_21 or k141_253_1 or k141_34_20 | -
Copper (Cu+1) transport via diffusion (extracellular to periplasm) | Cu+ [extracellular space] ⇌ Cu+ [periplasm] | several | - | k141_130_25 or k141_159_67 or k141_22_21 or k141_253_1 or k141_34_20 | -
Cyanide transport via diffusion (extracellular to periplasm) | Hydrogen cyanide [extracellular space] ⇌ Hydrogen cyanide [periplasm] | several | - | k141_130_25 or k141_159_67 or k141_22_21 or k141_253_1 or k141_34_20 | -
Cyanate transport via diffusion (extracellular to periplasm) | Cyanate [extracellular space] ⇌ Cyanate [periplasm] | several | - | k141_130_25 or k141_159_67 or k141_22_21 or k141_253_1 or k141_34_20 | -
D-cysteine transport via diffusion (extracellular to periplasm) | D-Cysteine [extracellular space] ⇌ D-Cysteine [periplasm] | several | - | k141_130_25 or k141_159_67 or k141_22_21 or k141_253_1 or k141_34_20 | -
L-cysteine transport via diffusion (extracellular to periplasm) | L-Cysteine [extracellular space] ⇌ L-Cysteine [periplasm] | several | - | k141_130_25 or k141_159_67 or k141_22_21 or k141_253_1 or k141_34_20 | -
Cytidine transport via diffusion (extracellular to periplasm) | Cytidine [extracellular space] ⇌ Cytidine [periplasm] | several | - | k141_130_25 or k141_159_67 or k141_22_21 or k141_253_1 or k141_34_20 | -
D-Alanine transport via diffusion (extracellular to periplasm) | D-Alanine [extracellular space] ⇌ D-Alanine [periplasm] | several | - | k141_130_25 or k141_159_67 or k141_22_21 or k141_253_1 or k141_34_20 | -
DAMP transport via diffusion (extracellular to periplasm) | DAMP [extracellular space] ⇌ DAMP [periplasm] | several | - | k141_130_25 or k141_159_67 or k141_22_21 or k141_253_1 or k141_34_20 | -
1,5-Diaminopentane transport via diffusion (extracellular to periplasm) | 1,5-Diaminopentane [extracellular space] ⇌ 1,5-Diaminopentane [periplasm] | several | - | k141_130_25 or k141_159_67 or k141_22_21 or k141_253_1 or k141_34_20 | -
D-arabinose transport via diffusion (extracellular to periplasm) | D Arabinose [extracellular space] ⇌ D Arabinose [periplasm] | several | - | k141_130_25 or k141_22_21 or k141_253_1 or k141_34_20 | -
Decanoate transport via diffusion (extracellular to periplasm) | Decanoate (n-C10:0) [extracellular space] ⇌ Decanoate (n-C10:0) [periplasm] | several | - | k141_130_25 or k141_159_67 or k141_22_21 or k141_253_1 or k141_34_20 | -
DCMP transport via diffusion (extracellular to periplasm) | DCMP [extracellular space] ⇌ DCMP [periplasm] | several | - | k141_130_25 or k141_159_67 or k141_22_21 or k141_253_1 or k141_34_20 | -
2-dehydro-3-deoxy-D-gluconate transport via diffusion (extracellular to periplasm) | 2-Dehydro-3-deoxy-D-gluconate [extracellular space] ⇌ 2-Dehydro-3-deoxy-D-gluconate [periplasm] | several | - | k141_130_25 or k141_159_67 or k141_22_21 or k141_253_1 or k141_34_20 | -
DGMP transport via diffusion (extracellular to periplasm) | DGMP [extracellular space] ⇌ DGMP [periplasm] | several | - | k141_130_25 or k141_159_67 or k141_22_21 or k141_253_1 or k141_34_20 | -
Deoxyguanosine transport via diffusion (extracellular to periplasm) | Deoxyguanosine [extracellular space] ⇌ Deoxyguanosine [periplasm] | several | - | k141_130_25 or k141_159_67 or k141_22_21 or k141_253_1 or k141_34_20 | -
Dihydroxyacetone transport via diffusion (extracellular to periplasm) | Dihydroxyacetone [extracellular space] ⇌ Dihydroxyacetone [periplasm] | several | - | k141_130_25 or k141_159_67 or k141_22_21 or k141_253_1 or k141_34_20 | -
DIMP transport via diffusion (extracellular to periplasm) | DIMP C10H12N4O7P [extracellular space] ⇌ DIMP C10H12N4O7P [periplasm] | several | - | k141_130_25 or k141_159_67 or k141_22_21 or k141_253_1 or k141_34_20 | -
Deoxyinosine transport via diffusion (extracellular to periplasm) | Deoxyinosine [extracellular space] ⇌ Deoxyinosine [periplasm] | several | - | k141_130_25 or k141_159_67 or k141_22_21 or k141_253_1 or k141_34_20 | -
Dimethyl sulfoxide transport via diffusion (extracellular to periplasm) | Dimethyl sulfoxide [extracellular space] ⇌ Dimethyl sulfoxide [periplasm] | several | - | k141_130_25 or k141_159_67 or k141_22_21 or k141_253_1 or k141_34_20 | -
Dimethyl sulfide transport via diffusion (extracellular to periplasm) | Dimethyl sulfide [extracellular space] ⇌ Dimethyl sulfide [periplasm] | several | - | k141_130_25 or k141_159_67 or k141_22_21 or k141_253_1 or k141_34_20 | -
Dopamine transport via diffusion (extracellular to periplasm) | Dopamine [extracellular space] ⇌ Dopamine [periplasm] | several | - | k141_130_25 or k141_159_67 or k141_22_21 or k141_253_1 or k141_34_20 | -
Doxorubicin transport via diffusion (extracellular to periplasm) | Doxorubicin [extracellular space] ⇌ Doxorubicin [periplasm] | several | - | k141_130_25 or k141_22_21 or k141_253_1 or k141_34_20 | -
Deoxyribose transport via diffusion extracellular to periplasm | Deoxyribose [extracellular space] ⇌ Deoxyribose [periplasm] | several | - | k141_130_25 or k141_22_21 or k141_253_1 or k141_34_20 | -
D-serine transport via diffusion (extracellular to periplasm) | D-Serine [extracellular space] ⇌ D-Serine [periplasm] | several | - | k141_130_25 or k141_159_67 or k141_22_21 or k141_253_1 or k141_34_20 | -
DTMP transport via diffusion (extracellular to periplasm) | DTMP [extracellular space] ⇌ DTMP [periplasm] | several | - | k141_130_25 or k141_159_67 or k141_22_21 or k141_253_1 or k141_34_20 | -
DUMP transport via diffusion (extracellular to periplasm) | DUMP [extracellular space] ⇌ DUMP [periplasm] | several | - | k141_130_25 or k141_159_67 or k141_22_21 or k141_253_1 or k141_34_20 | -
D-lactate transport via diffusion (extracellular to periplasm) | D-Lactate [extracellular space] ⇌ D-Lactate [periplasm] | several | - | k141_130_25 or k141_159_67 or k141_22_21 or k141_253_1 or k141_34_20 | -
Ethanolamine transport via diffusion (extracellular) | Ethanolamine [extracellular space] ⇌ Ethanolamine [periplasm] | several | - | k141_130_25 or k141_159_67 or k141_22_21 or k141_253_1 or k141_34_20 | -
Ethanesulfonate transport via diffusion (extracellular to periplasm) | Ethanesulfonate [extracellular space] ⇌ Ethanesulfonate [periplasm] | several | - | k141_130_25 or k141_159_67 or k141_22_21 or k141_253_1 or k141_34_20 | -
Ethanol transport via diffusion (extracellular to periplasm) | Ethanol [extracellular space] ⇌ Ethanol [periplasm] | several | - | k141_130_25 or k141_159_67 or k141_22_21 or k141_253_1 or k141_34_20 | -
Fructose 6-phosphate transport via diffusion (extracellular to periplasm) | D-Fructose 6-phosphate [extracellular space] ⇌ D-Fructose 6-phosphate [periplasm] | several | - | k141_130_25 or k141_159_67 or k141_22_21 or k141_253_1 or k141_34_20 | -
Formaldehyde transport via diffusion (extracellular to periplasm) | Formaldehyde [extracellular space] ⇌ Formaldehyde [periplasm] | several | - | k141_130_25 or k141_159_67 or k141_22_21 or k141_253_1 or k141_34_20 | -
Iron (II) transport via diffusion (extracellular to periplasm) | Fe2+ [extracellular space] ⇌ Fe2+ [periplasm] | several | - | k141_130_25 or k141_159_67 or k141_182_68 or k141_22_21 or k141_253_1 or k141_34_20 | -
Iron (III) transport via diffusion (extracellular to periplasm) | Iron (Fe3+) [extracellular space] ⇌ Iron (Fe3+) [periplasm] | several | - | k141_130_25 or k141_159_67 or k141_22_21 or k141_253_1 or k141_34_20 | -
Formamide transport via diffusion extracellular to periplasm | Formamide [extracellular space] ⇌ Formamide [periplasm] | several | - | k141_130_25 or k141_22_21 or k141_253_1 or k141_34_20 | -
Formate transport via diffusion (extracellular to periplasm) | Formate [extracellular space] ⇌ Formate [periplasm] | several | - | k141_130_25 or k141_159_67 or k141_22_21 or k141_253_1 or k141_34_20 | -
D-fructuronate transport via diffusion (extracellular) | D-Fructuronate [extracellular space] ⇌ D-Fructuronate [periplasm] | several | - | k141_130_25 or k141_159_67 or k141_22_21 or k141_253_1 or k141_34_20 | -
D-fructose transport via diffusion (extracellular to periplasm) | D-Fructose [extracellular space] ⇌ D-Fructose [periplasm] | several | - | k141_130_25 or k141_159_67 or k141_22_21 or k141_253_1 or k141_34_20 | -
L-fucose transport via diffusion (extracellular to periplasm) | L-Fucose [extracellular space] ⇌ L-Fucose [periplasm] | several | - | k141_130_25 or k141_159_67 or k141_22_21 or k141_253_1 or k141_34_20 | -
Fumarate transport via diffusion (extracellular to periplasm) | Fumarate [extracellular space] ⇌ Fumarate [periplasm] | several | - | k141_130_25 or k141_159_67 or k141_22_21 or k141_253_1 or k141_34_20 | -
Fusidic acid transport via diffusion (extracellular to periplasm) | Fusidic acid [extracellular space] ⇌ Fusidic acid [periplasm] | several | - | k141_130_25 or k141_22_21 or k141_253_1 or k141_34_20 | -
D-glucose 1-phosphate transport via diffusion | D-Glucose 1-phosphate [extracellular space] ⇌ D-Glucose 1-phosphate [periplasm] | several | - | k141_130_25 or k141_159_67 or k141_22_21 or k141_253_1 or k141_34_20 | -
Glycero-3-phosphocholine transport via diffusion (extracellular to periplasm) | Sn-Glycero-3-phosphocholine [extracellular space] ⇌ Sn-Glycero-3-phosphocholine [periplasm] | several | - | k141_130_25 or k141_159_67 or k141_22_21 or k141_253_1 or k141_34_20 | -
Glycero-3-phosphoethanolamine transport via diffusion (extracellular to periplasm) | Sn-Glycero-3-phosphoethanolamine [extracellular space] ⇌ Sn-Glycero-3-phosphoethanolamine [periplasm] | several | - | k141_130_25 or k141_159_67 or k141_22_21 or k141_253_1 or k141_34_20 | -
Glycerophoglycerol transport via diffusion (extracellular to periplasm) | Glycerophosphoglycerol [extracellular space] ⇌ Glycerophosphoglycerol [periplasm] | several | - | k141_130_25 or k141_159_67 or k141_22_21 or k141_253_1 or k141_34_20 | -
Glycero-3-phospho-1-inositol transport via diffusion (extracellular to periplasm) | Sn-Glycero-3-phospho-1-inositol [extracellular space] ⇌ Sn-Glycero-3-phospho-1-inositol [periplasm] | several | - | k141_130_25 or k141_159_67 or k141_22_21 or k141_253_1 or k141_34_20 | -
Glycerophosphserine transport via diffusion (extracellular to periplasm) | Glycerophosphoserine [extracellular space] ⇌ Glycerophosphoserine [periplasm] | several | - | k141_130_25 or k141_159_67 or k141_22_21 or k141_253_1 or k141_34_20 | -
Glucose 6-phosphate transport via diffusion (extracellular to periplasm) | D-Glucose 6-phosphate [extracellular space] ⇌ D-Glucose 6-phosphate [periplasm] | several | - | k141_130_25 or k141_159_67 or k141_22_21 or k141_253_1 or k141_34_20 | -
D-galactose 1-phosphate transport via diffusion (extracellular to periplasm) | Alpha-D-Galactose 1-phosphate [extracellular space] ⇌ Alpha-D-Galactose 1-phosphate [periplasm] | several | - | k141_130_25 or k141_159_67 or k141_22_21 or k141_253_1 or k141_34_20 | -
D Galactosamine transport transport via diffusion extracellular to periplasm | D Galactosamine C6H13NO5 [extracellular space] ⇌ D Galactosamine C6H13NO5 [periplasm] | several | - | k141_130_25 or k141_22_21 or k141_253_1 or k141_34_20 | -
Beta D-galactose transport via diffusion (extracellular to periplasm) | Beta D-Galactose [extracellular space] ⇌ Beta D-Galactose [periplasm] | several | - | k141_130_25 or k141_159_67 or k141_22_21 or k141_253_1 or k141_34_20 | -
L-galactonate transport via diffusion (extracellular to periplasm) | L-Galactonate [extracellular space] ⇌ L-Galactonate [periplasm] | several | - | k141_130_25 or k141_159_67 or k141_22_21 or k141_253_1 or k141_34_20 | -
D-galactonate transport via diffusion (extracellular to periplasm) | D-Galactonate [extracellular space] ⇌ D-Galactonate [periplasm] | several | - | k141_130_25 or k141_159_67 or k141_22_21 or k141_253_1 or k141_34_20 | -
D-galactarte transport via diffusion (extracellular to periplasm) | D-Galactarate [extracellular space] ⇌ D-Galactarate [periplasm] | several | - | k141_130_25 or k141_159_67 or k141_22_21 or k141_253_1 or k141_34_20 | -
Galactitol transport via diffusion (extracellular to periplasm) | Galactitol [extracellular space] ⇌ Galactitol [periplasm] | several | - | k141_130_25 or k141_159_67 or k141_22_21 or k141_253_1 or k141_34_20 | -
D-galacturonate transport via diffusion (extracellular to periplasm) | D-Galacturonate [extracellular space] ⇌ D-Galacturonate [periplasm] | several | - | k141_130_25 or k141_159_67 or k141_22_21 or k141_253_1 or k141_34_20 | -
D-galactose transport via diffusion (extracellular to periplasm) | D-Galactose [extracellular space] ⇌ D-Galactose [periplasm] | several | - | k141_130_25 or k141_159_67 or k141_22_21 or k141_253_1 or k141_34_20 | -
D-glucosamine 6-phosphate transport via diffusion (extracellular to periplasm) | D-Glucosamine 6-phosphate [extracellular space] ⇌ D-Glucosamine 6-phosphate [periplasm] | several | - | k141_130_25 or k141_159_67 or k141_22_21 or k141_253_1 or k141_34_20 | -
D-glucosamine transport via diffusion (extracellular to periplasm) | D-Glucosamine [extracellular space] ⇌ D-Glucosamine [periplasm] | several | - | k141_130_25 or k141_159_67 or k141_22_21 or k141_253_1 or k141_34_20 | -
Gamma-butyrobetaine transport via diffusion (extracellular to periplasm) | Gamma-butyrobetaine [extracellular space] ⇌ Gamma-butyrobetaine [periplasm] | several | - | k141_130_25 or k141_22_21 or k141_253_1 or k141_34_20 | -
GDP transport via diffusion (extracellular to periplasm) | GDP [extracellular space] ⇌ GDP [periplasm] | several | - | k141_130_25 or k141_159_67 or k141_22_21 or k141_253_1 or k141_34_20 | -
D-gluconate transport via diffusion (extracellular to periplasm) | D-Gluconate [extracellular space] ⇌ D-Gluconate [periplasm] | several | - | k141_130_25 or k141_159_67 or k141_22_21 or k141_253_1 or k141_34_20 | -
D-glucarate transport via diffusion (extracellular to periplasm) | D-Glucarate [extracellular space] ⇌ D-Glucarate [periplasm] | several | - | k141_130_25 or k141_159_67 or k141_22_21 or k141_253_1 or k141_34_20 | -
D-glucuronate 1-phosphate transport via diffusion (extracellular to periplasm) | D-Glucuronate 1-phosphate [extracellular space] ⇌ D-Glucuronate 1-phosphate [periplasm] | several | - | k141_130_25 or k141_159_67 or k141_22_21 or k141_253_1 or k141_34_20 | -
D-glucuronat transport via diffusion (extracellular to periplasm) | D-Glucuronate [extracellular space] ⇌ D-Glucuronate [periplasm] | several | - | k141_130_25 or k141_159_67 or k141_22_21 or k141_253_1 or k141_34_20 | -
Glucose transport via diffusion (extracellular to periplasm) | D-Glucose [extracellular space] ⇌ D-Glucose [periplasm] | several | - | k141_130_25 or k141_22_21 or k141_253_1 or k141_34_20 | -
L-glutamine transport via diffusion (extracellular to periplasm) | L-Glutamine [extracellular space] ⇌ L-Glutamine [periplasm] | several | - | k141_130_25 or k141_159_67 or k141_22_21 or k141_253_1 or k141_34_20 | -
L-glutamate transport via diffusion (extracellular to periplasm) | L-Glutamate [extracellular space] ⇌ L-Glutamate [periplasm] | several | - | k141_130_25 or k141_159_67 or k141_22_21 or k141_253_1 or k141_34_20 | -